A KEGG organism pathway
Organism: Ammonicoccus fulvus (Prokaryotes > Bacteria > Actinomycetota > Ammonicoccus) (part 1 of 2)
Projected from a reference pathway through KEGG orthologs, so not all of it need apply to this organism.

## Reaction sequence 1
1) Pyruvate <=> (S)-2-Acetolactate. (S)-2-Acetolactate + CO2 <=> 2 Pyruvate (R00226, EC 2.2.1.6). Catalysed by acetolactate synthase I/II/III large subunit: AADG42_06510, AADG42_07980, AADG42_12025; acetolactate synthase I/III small subunit: ilvN (AADG42_12020).
2) (S)-2-Acetolactate <=> 3-Hydroxy-3-methyl-2-oxobutanoic acid (R05071, EC 1.1.1.86). Catalysed by ketol-acid reductoisomerase: ilvC (AADG42_12015).
3) 3-Hydroxy-3-methyl-2-oxobutanoic acid <=> (R)-2,3-Dihydroxy-3-methylbutanoate. (R)-2,3-Dihydroxy-3-methylbutanoate + NADP+ <=> 3-Hydroxy-3-methyl-2-oxobutanoic acid + NADPH + H+ (R04440, EC 1.1.1.86). Catalysed by ketol-acid reductoisomerase: ilvC.
- Alternative to steps 2-3: (S)-2-Acetolactate => (R)-2,3-Dihydroxy-3-methylbutanoate. (R)-2,3-Dihydroxy-3-methylbutanoate + NADP+ <=> (S)-2-Acetolactate + NADPH + H+ (R04439, EC 1.1.1.86). Catalysed by ketol-acid reductoisomerase: ilvC.
4) (R)-2,3-Dihydroxy-3-methylbutanoate <=> 3-Methyl-2-oxobutanoic acid. (R)-2,3-Dihydroxy-3-methylbutanoate <=> 3-Methyl-2-oxobutanoic acid + H2O (R04441, EC 4.2.1.9). Catalysed by dihydroxy-acid dehydratase: ilvD (AADG42_12035).
5) 3-Methyl-2-oxobutanoic acid <=> L-Valine. L-Valine + 2-Oxoglutarate <=> 3-Methyl-2-oxobutanoic acid + L-Glutamate (R01214, EC 2.6.1.42). Catalysed by branched-chain amino acid aminotransferase: AADG42_03050, AADG42_11170, AADG42_11975.
6) New starting compound: 2-Oxobutanoate <=> (S)-2-Aceto-2-hydroxybutanoate. Pyruvate + 2-Oxobutanoate <=> (S)-2-Aceto-2-hydroxybutanoate + CO2 (R08648, EC 2.2.1.6). Catalysed by acetolactate synthase I/II/III large subunit: AADG42_06510, AADG42_07980, AADG42_12025; acetolactate synthase I/III small subunit: ilvN.
7) (S)-2-Aceto-2-hydroxybutanoate <=> (R)-3-Hydroxy-3-methyl-2-oxopentanoate (R05069, EC 1.1.1.86). Catalysed by ketol-acid reductoisomerase: ilvC.
8) (R)-3-Hydroxy-3-methyl-2-oxopentanoate <=> (R)-2,3-Dihydroxy-3-methylpentanoate. (R)-2,3-Dihydroxy-3-methylpentanoate + NADP+ <=> (R)-3-Hydroxy-3-methyl-2-oxopentanoate + NADPH + H+ (R05068, EC 1.1.1.86). Catalysed by ketol-acid reductoisomerase: ilvC.
9) (R)-2,3-Dihydroxy-3-methylpentanoate <=> (S)-3-Methyl-2-oxopentanoic acid. (R)-2,3-Dihydroxy-3-methylpentanoate <=> (S)-3-Methyl-2-oxopentanoic acid + H2O (R05070, EC 4.2.1.9). Catalysed by dihydroxy-acid dehydratase: ilvD.
10) (S)-3-Methyl-2-oxopentanoic acid <=> L-Isoleucine. L-Isoleucine + 2-Oxoglutarate <=> (S)-3-Methyl-2-oxopentanoic acid + L-Glutamate (R02199, EC 2.6.1.42). Catalysed by branched-chain amino acid aminotransferase: AADG42_03050, AADG42_11170, AADG42_11975.

## Reaction sequence 2
1) 5-Phospho-alpha-D-ribose 1-diphosphate <=> 1-(5-Phospho-D-ribosyl)-ATP. 1-(5-Phospho-D-ribosyl)-ATP + Diphosphate <=> ATP + 5-Phospho-alpha-D-ribose 1-diphosphate (R01071, EC 2.4.2.17). Catalysed by ATP phosphoribosyltransferase: hisG (AADG42_12350).
2) 1-(5-Phospho-D-ribosyl)-ATP <=> Phosphoribosyl-AMP. 1-(5-Phospho-D-ribosyl)-ATP + H2O <=> Phosphoribosyl-AMP + Diphosphate (R04035, EC 3.6.1.31). Catalysed by phosphoribosyl-ATP pyrophosphohydrolase: AADG42_12355.
3) Phosphoribosyl-AMP <=> 5-(5-Phospho-D-ribosylaminoformimino)-1-(5-phosphoribosyl)-imidazole-4-carboxamide. Phosphoribosyl-AMP + H2O <=> 5-(5-Phospho-D-ribosylaminoformimino)-1-(5-phosphoribosyl)-imidazole-4-carboxamide (R04037, EC 3.5.4.19). Catalysed by phosphoribosyl-AMP cyclohydrolase: hisI (AADG42_08860).
4) 5-(5-Phospho-D-ribosylaminoformimino)-1-(5-phosphoribosyl)-imidazole-4-carboxamide <=> N-(5'-Phospho-D-1'-ribulosylformimino)-5-amino-1-(5''-phospho-D-ribosyl)-4-imidazolecarboxamide (R04640, EC 5.3.1.16). Catalysed by phosphoribosyl isomerase A: priA (AADG42_09035).
5) N-(5'-Phospho-D-1'-ribulosylformimino)-5-amino-1-(5''-phospho-D-ribosyl)-4-imidazolecarboxamide <=> D-erythro-1-(Imidazol-4-yl)glycerol 3-phosphate. N-(5'-Phospho-D-1'-ribulosylformimino)-5-amino-1-(5''-phospho-D-ribosyl)-4-imidazolecarboxamide + L-Glutamine <=> D-erythro-1-(Imidazol-4-yl)glycerol 3-phosphate + 1-(5'-Phosphoribosyl)-5-amino-4-imidazolecarboxamide + L-Glutamate (R04558, EC 4.3.2.10). Catalysed by imidazole glycerol-phosphate synthase subunit HisF: hisF (AADG42_12050); imidazole glycerol-phosphate synthase subunit HisH: hisH (AADG42_08990).
6) D-erythro-1-(Imidazol-4-yl)glycerol 3-phosphate <=> 3-(Imidazol-4-yl)-2-oxopropyl phosphate. D-erythro-1-(Imidazol-4-yl)glycerol 3-phosphate <=> 3-(Imidazol-4-yl)-2-oxopropyl phosphate + H2O (R03457, EC 4.2.1.19). Catalysed by imidazoleglycerol-phosphate dehydratase: hisB (AADG42_08985).
7) 3-(Imidazol-4-yl)-2-oxopropyl phosphate <=> L-Histidinol phosphate. L-Histidinol phosphate + 2-Oxoglutarate <=> 3-(Imidazol-4-yl)-2-oxopropyl phosphate + L-Glutamate (R03243, EC 2.6.1.9). Catalysed by histidinol-phosphate aminotransferase: hisC (AADG42_04960), AADG42_08980, cobC (AADG42_17545).
8) L-Histidinol phosphate <=> L-Histidinol. L-Histidinol phosphate + H2O <=> L-Histidinol + Orthophosphate (R03013, EC 3.1.3.15). Catalysed by histidinol-phosphatase: AADG42_08390.
9) L-Histidinol <=> L-Histidinal. L-Histidinol + NAD+ <=> L-Histidinal + NADH + H+ (R03012, EC 1.1.1.23). Catalysed by histidinol dehydrogenase: hisD (AADG42_08975).
10) L-Histidinal <=> L-Histidine. L-Histidinal + H2O + NAD+ <=> L-Histidine + NADH + H+ (R01163, EC 1.1.1.23). Catalysed by histidinol dehydrogenase: hisD.

## Reaction sequence 3
1) L-Glutamate <=> L-Glutamyl-tRNA(Glu). tRNA(Glu) + L-Glutamate + ATP <=> L-Glutamyl-tRNA(Glu) + Diphosphate + AMP (R05578, EC 6.1.1.17). Catalysed by glutamyl-tRNA synthetase: gltX (AADG42_11955), gluQRS (AADG42_12110).
2) L-Glutamyl-tRNA(Glu) <=> (S)-4-Amino-5-oxopentanoate. L-Glutamyl-tRNA(Glu) + NADPH + H+ <=> (S)-4-Amino-5-oxopentanoate + tRNA(Glu) + NADP+ (R04109, EC 1.2.1.70). Catalysed by glutamyl-tRNA reductase: AADG42_05065.
3) (S)-4-Amino-5-oxopentanoate <=> 5-Aminolevulinate. 5-Aminolevulinate <=> (S)-4-Amino-5-oxopentanoate (R02272, EC 5.4.3.8). Catalysed by glutamate-1-semialdehyde 2,1-aminomutase: hemL (AADG42_05095).
4) 5-Aminolevulinate <=> Porphobilinogen. 2 5-Aminolevulinate <=> Porphobilinogen + 2 H2O (R00036, EC 4.2.1.24). Catalysed by porphobilinogen synthase: hemB (AADG42_05080).
5) Porphobilinogen <=> Hydroxymethylbilane. 4 Porphobilinogen + H2O <=> Hydroxymethylbilane + 4 Ammonia (R00084, EC 2.5.1.61). Catalysed by hydroxymethylbilane synthase: hemC (AADG42_05070).
6) Hydroxymethylbilane <=> Uroporphyrinogen III. Hydroxymethylbilane <=> Uroporphyrinogen III + H2O (R03165, EC 4.2.1.75). Catalysed by uroporphyrinogen III methyltransferase / synthase: AADG42_05075.
7) Uroporphyrinogen III <=> Coproporphyrinogen III. Uroporphyrinogen III <=> Coproporphyrinogen III + 4 CO2 (R03197, EC 4.1.1.37). Catalysed by uroporphyrinogen decarboxylase: hemE (AADG42_11330).
8) Coproporphyrinogen III <=> Protoporphyrinogen IX. Coproporphyrinogen III + 2 S-Adenosyl-L-methionine <=> Protoporphyrinogen IX + 2 CO2 + 2 L-Methionine + 2 5'-Deoxyadenosine (R06895, EC 1.3.98.3). Catalysed by oxygen-independent coproporphyrinogen III oxidase: AADG42_17420.
9) Protoporphyrinogen IX <=> Protoporphyrin. Protoporphyrinogen IX + 3 Oxygen <=> Protoporphyrin + 3 Hydrogen peroxide (R03222, EC 1.3.3.4). Catalysed by protoporphyrinogen/coproporphyrinogen III oxidase: hemG (AADG42_17975).
10) Protoporphyrin <=> Heme. Protoporphyrin + Fe2+ <=> Heme + 2 H+ (R00310, EC 4.98.1.1). Catalysed by protoporphyrin/coproporphyrin ferrochelatase: AADG42_11460.

## Reaction sequence 4
1) L-Glutamyl-tRNA(Glu) <=> (S)-4-Amino-5-oxopentanoate. Reaction R04109 (AADG42_05065), as in step 2 of reaction sequence 3.
2) (S)-4-Amino-5-oxopentanoate <=> 5-Aminolevulinate. Reaction R02272 (hemL), as in step 3 of reaction sequence 3.
3) 5-Aminolevulinate <=> Porphobilinogen. Reaction R00036 (hemB), as in step 4 of reaction sequence 3.
4) Porphobilinogen <=> Hydroxymethylbilane. Reaction R00084 (hemC), as in step 5 of reaction sequence 3.
5) Hydroxymethylbilane <=> Uroporphyrinogen III. Reaction R03165 (AADG42_05075), as in step 6 of reaction sequence 3.
6) Uroporphyrinogen III <=> Precorrin 2. 2 S-Adenosyl-L-methionine + Uroporphyrinogen III <=> 2 S-Adenosyl-L-homocysteine + Precorrin 2 (R03194, EC 2.1.1.107). Catalysed by uroporphyrin-III C-methyltransferase / precorrin-2 dehydrogenase / sirohydrochlorin ferrochelatase: cobA (AADG42_10950); uroporphyrin-III C-methyltransferase: cobA (AADG42_04760); uroporphyrinogen III methyltransferase / synthase: AADG42_05075.
7) Precorrin 2 <=> Sirohydrochlorin. Precorrin 2 + NAD+ <=> Sirohydrochlorin + NADH + H+ (R03947, EC 1.3.1.76). Catalysed by uroporphyrin-III C-methyltransferase / precorrin-2 dehydrogenase / sirohydrochlorin ferrochelatase: cobA.
8) Sirohydrochlorin <=> Siroheme. Siroheme + 2 H+ <=> Fe2+ + Sirohydrochlorin (R02864, EC 4.99.1.4). Catalysed by uroporphyrin-III C-methyltransferase / precorrin-2 dehydrogenase / sirohydrochlorin ferrochelatase: cobA.

## Reaction sequence 5
1) Acetyl-CoA + Oxaloacetate <=> Citrate. Citrate + CoA <=> Acetyl-CoA + H2O + Oxaloacetate (R00351, EC 2.3.3.1). Catalysed by citrate synthase: AADG42_16420.
2) Citrate <=> cis-Aconitate. Citrate <=> cis-Aconitate + H2O (R01325, EC 4.2.1.3). Catalysed by aconitate hydratase A / 2-methylisocitrate dehydratase: AADG42_11390.
3) cis-Aconitate <=> Isocitrate. Isocitrate <=> cis-Aconitate + H2O (R01900, EC 4.2.1.3). Catalysed by aconitate hydratase A / 2-methylisocitrate dehydratase: AADG42_11390.
4) Isocitrate <=> Glyoxylate. Isocitrate <=> Succinate + Glyoxylate (R00479, EC 4.1.3.1). Catalysed by isocitrate/methylisocitrate lyase: aceA (AADG42_13760).
5) Acetyl-CoA + Glyoxylate <=> (S)-Malate. (S)-Malate + CoA <=> Acetyl-CoA + H2O + Glyoxylate (R00472, EC 2.3.3.9). Catalysed by malate synthase: AADG42_10745.
6) (S)-Malate <=> Oxaloacetate. (S)-Malate + NAD+ <=> Oxaloacetate + NADH + H+ (R00342, EC 1.1.1.37). Catalysed by malate dehydrogenase: AADG42_16015.

## Reaction sequence 6
1) L-Aspartate <=> 4-Phospho-L-aspartate. ATP + L-Aspartate <=> ADP + 4-Phospho-L-aspartate (R00480, EC 2.7.2.4). Catalysed by aspartate kinase: AADG42_04310.
2) 4-Phospho-L-aspartate <=> L-Aspartate 4-semialdehyde. L-Aspartate 4-semialdehyde + Orthophosphate + NADP+ <=> 4-Phospho-L-aspartate + NADPH + H+ (R02291, EC 1.2.1.11). Catalysed by aspartate-semialdehyde dehydrogenase: AADG42_04995.
3) L-Aspartate 4-semialdehyde <=> L-Homoserine. L-Homoserine + NAD+ <=> L-Aspartate 4-semialdehyde + NADH + H+ (R01773, EC 1.1.1.3). Catalysed by homoserine dehydrogenase: AADG42_08505. Alternatively: L-Homoserine + NADP+ <=> L-Aspartate 4-semialdehyde + NADPH + H+ (R01775, EC 1.1.1.3). Catalysed by homoserine dehydrogenase: AADG42_08505.
4) L-Homoserine <=> O-Phospho-L-homoserine. ATP + L-Homoserine <=> ADP + O-Phospho-L-homoserine (R01771, EC 2.7.1.39). Catalysed by homoserine kinase: thrB (AADG42_08510).
5) O-Phospho-L-homoserine <=> L-Threonine. O-Phospho-L-homoserine + H2O <=> L-Threonine + Orthophosphate (R01466, EC 4.2.3.1). Catalysed by threonine synthase: thrC (AADG42_16495).

## Reaction sequence 7 (genes listed for only part of it)
1) Geranylgeranyl diphosphate <=> Prephytoene diphosphate. 2 Geranylgeranyl diphosphate <=> Diphosphate + Prephytoene diphosphate (R02065, EC 2.5.1.32). Catalysed by 15-cis-phytoene synthase: AADG42_02700.
2) Prephytoene diphosphate <=> 15-cis-Phytoene. Prephytoene diphosphate <=> Diphosphate + 15-cis-Phytoene (R04218, EC 2.5.1.32). Catalysed by 15-cis-phytoene synthase: AADG42_02700.
3) 15-cis-Phytoene <=> 15,9'-dicis-Phytofluene. Reaction R09653. No gene is listed for this step.
4) 15,9'-dicis-Phytofluene <=> 9,15,9'-tricis-zeta-Carotene. Reaction R09654. No gene is listed for this step.
5) 9,15,9'-tricis-zeta-Carotene <=> 9,9'-dicis-zeta-Carotene. Reaction R09655. No gene is listed for this step.
6) 9,9'-dicis-zeta-Carotene <=> 7,9,9'-tricis-Neurosporene. Reaction R09656. No gene is listed for this step.
7) 7,9,9'-tricis-Neurosporene <=> 7,9,7',9'-tetracis-Lycopene. Reaction R09658. No gene is listed for this step.
8) 7,9,7',9'-tetracis-Lycopene <=> Lycopene. Reaction R07512. No gene is listed for this step.
9) From the product of step 2: 15-cis-Phytoene <=> all-trans-Phytofluene. 15-cis-Phytoene + Acceptor <=> all-trans-Phytofluene + Reduced acceptor (R09692, EC 1.3.99.28, 1.3.99.29, 1.3.99.31). Catalysed by phytoene desaturase: crtI (AADG42_02705).
10) all-trans-Phytofluene <=> all-trans-zeta-Carotene. all-trans-Phytofluene + Acceptor <=> all-trans-zeta-Carotene + Reduced acceptor (R04787, EC 1.3.99.28, 1.3.99.29, 1.3.99.31). Catalysed by phytoene desaturase: crtI.
11) all-trans-zeta-Carotene <=> all-trans-Neurosporene. all-trans-zeta-Carotene + Reduced acceptor + Oxygen <=> all-trans-Neurosporene + 2 H2O + Acceptor (R04798, EC 1.3.99.26, 1.3.99.28, 1.3.99.31). Catalysed by phytoene desaturase: crtI.
12) all-trans-Neurosporene <=> Lycopene. all-trans-Neurosporene + Reduced acceptor + Oxygen <=> Lycopene + Acceptor + 2 H2O (R04800, EC 1.3.99.26, 1.3.99.31). Catalysed by phytoene desaturase: crtI.

## Reaction sequence 8
1) 3-Methyl-2-oxobutanoic acid + Acetyl-CoA <=> alpha-Isopropylmalate. alpha-Isopropylmalate + CoA <=> Acetyl-CoA + 3-Methyl-2-oxobutanoic acid + H2O (R01213, EC 2.3.3.13). Catalysed by 2-isopropylmalate synthase: leuA (AADG42_07370), cimA (AADG42_11970).
2) alpha-Isopropylmalate <=> (2R,3S)-3-Isopropylmalate. alpha-Isopropylmalate <=> 2-Isopropylmaleate + H2O (R03968, EC 4.2.1.33). Catalysed by 3-isopropylmalate/(R)-2-methylmalate dehydratase large subunit: leuC (AADG42_11915); 3-isopropylmalate/(R)-2-methylmalate dehydratase small subunit: leuD (AADG42_11910). Then: (2R,3S)-3-Isopropylmalate <=> 2-Isopropylmaleate + H2O (R04001, EC 4.2.1.33). Catalysed by 3-isopropylmalate/(R)-2-methylmalate dehydratase large subunit: leuC; 3-isopropylmalate/(R)-2-methylmalate dehydratase small subunit: leuD.
3) (2R,3S)-3-Isopropylmalate => 4-Methyl-2-oxopentanoate. (2R,3S)-3-Isopropylmalate + NAD+ <=> (2S)-2-Isopropyl-3-oxosuccinate + NADH + H+ (R04426, EC 1.1.1.85). Catalysed by 3-isopropylmalate dehydrogenase: AADG42_11995. Then: 4-Methyl-2-oxopentanoate + CO2 <=> (2S)-2-Isopropyl-3-oxosuccinate (R01652). Non-enzymatic.

## Reaction sequence 9
1) Chorismate <=> Prephenate (R01715, EC 5.4.99.5). Catalysed by chorismate mutase: AADG42_16180.
2) Prephenate <=> Phenylpyruvate. Prephenate <=> Phenylpyruvate + H2O + CO2 (R01373, EC 4.2.1.51). Catalysed by prephenate dehydratase: pheA (AADG42_03775).
3) Phenylpyruvate <=> L-Phenylalanine. L-Phenylalanine + 2-Oxoglutarate <=> Phenylpyruvate + L-Glutamate (R00694, EC 2.6.1.57, 2.6.1.9). Catalysed by histidinol-phosphate aminotransferase: hisC, AADG42_08980, cobC; aromatic-amino-acid transaminase: AADG42_04145.

## Reaction sequence 10
1) L-Serine <=> O-Acetyl-L-serine. L-Serine + Acetyl-CoA <=> O-Acetyl-L-serine + CoA (R00586, EC 2.3.1.30). Catalysed by serine O-acetyltransferase: epsC (AADG42_17255).
2) O-Acetyl-L-serine + Hydrogen sulfide <=> L-Cysteine. O-Acetyl-L-serine + Hydrogen sulfide <=> L-Cysteine + Acetate (R00897, EC 2.5.1.47). Catalysed by cysteine synthase: cysK (AADG42_16160).

## Reaction sequence 11 (genes listed for only part of it)
1) D-Glyceraldehyde 3-phosphate + Pyruvate <=> 1-Deoxy-D-xylulose 5-phosphate. Pyruvate + D-Glyceraldehyde 3-phosphate <=> 1-Deoxy-D-xylulose 5-phosphate + CO2 (R05636, EC 2.2.1.7). Catalysed by 1-deoxy-D-xylulose-5-phosphate synthase: dxs (AADG42_11355).
2) 1-Deoxy-D-xylulose 5-phosphate <=> 2-C-Methyl-D-erythritol 4-phosphate. 2-C-Methyl-D-erythritol 4-phosphate + NADP+ <=> 1-Deoxy-D-xylulose 5-phosphate + NADPH + H+ (R05688, EC 1.1.1.267). Catalysed by 1-deoxy-D-xylulose-5-phosphate reductoisomerase: dxr (AADG42_07725).
3) 2-C-Methyl-D-erythritol 4-phosphate <=> 4-(Cytidine 5'-diphospho)-2-C-methyl-D-erythritol. 2-C-Methyl-D-erythritol 4-phosphate + CTP <=> 4-(Cytidine 5'-diphospho)-2-C-methyl-D-erythritol + Diphosphate (R05633, EC 2.7.7.60). Catalysed by 2-C-methyl-D-erythritol 4-phosphate cytidylyltransferase: ispD (AADG42_05350).
4) 4-(Cytidine 5'-diphospho)-2-C-methyl-D-erythritol <=> 2-Phospho-4-(cytidine 5'-diphospho)-2-C-methyl-D-erythritol. 4-(Cytidine 5'-diphospho)-2-C-methyl-D-erythritol + ATP <=> 2-Phospho-4-(cytidine 5'-diphospho)-2-C-methyl-D-erythritol + ADP (R05634, EC 2.7.1.148). Catalysed by 4-diphosphocytidyl-2-C-methyl-D-erythritol kinase: AADG42_15670.
5) 2-Phospho-4-(cytidine 5'-diphospho)-2-C-methyl-D-erythritol <=> 2-C-Methyl-D-erythritol 2,4-cyclodiphosphate. 2-Phospho-4-(cytidine 5'-diphospho)-2-C-methyl-D-erythritol <=> 2-C-Methyl-D-erythritol 2,4-cyclodiphosphate + CMP (R05637, EC 4.6.1.12). Catalysed by 2-C-methyl-D-erythritol 2,4-cyclodiphosphate synthase: ispF (AADG42_05365).
6) 2-C-Methyl-D-erythritol 2,4-cyclodiphosphate <=> 1-Hydroxy-2-methyl-2-butenyl 4-diphosphate. 2-C-Methyl-D-erythritol 2,4-cyclodiphosphate + 2 Reduced ferredoxin <=> 1-Hydroxy-2-methyl-2-butenyl 4-diphosphate + H2O + 2 Oxidized ferredoxin (R08689, EC 1.17.7.1). Catalysed by (E)-4-hydroxy-3-methylbut-2-enyl-diphosphate synthase: ispG (AADG42_07745). Alternatively: 1-Hydroxy-2-methyl-2-butenyl 4-diphosphate + H2O + Oxidized flavodoxin <=> 2-C-Methyl-D-erythritol 2,4-cyclodiphosphate + Reduced flavodoxin (R10859, EC 1.17.7.3). Catalysed by (E)-4-hydroxy-3-methylbut-2-enyl-diphosphate synthase: ispG.
7) 1-Hydroxy-2-methyl-2-butenyl 4-diphosphate <=> Isopentenyl diphosphate. 1-Hydroxy-2-methyl-2-butenyl 4-diphosphate + 2 Reduced ferredoxin + 2 H+ <=> Isopentenyl diphosphate + 2 Oxidized ferredoxin + H2O (R05884, EC 1.17.7.4). Catalysed by 4-hydroxy-3-methylbut-2-en-1-yl diphosphate reductase: AADG42_14895.
8) Isopentenyl diphosphate <=> Dimethylallyl diphosphate. Reaction R01123. No gene is listed for this step.

## Reaction sequence 12 (genes listed for only part of it)
1) L-Aspartate <=> 4-Phospho-L-aspartate. Reaction R00480 (AADG42_04310), as in step 1 of reaction sequence 6.
2) 4-Phospho-L-aspartate <=> L-Aspartate 4-semialdehyde. Reaction R02291 (AADG42_04995), as in step 2 of reaction sequence 6.
3) L-Aspartate 4-semialdehyde <=> (2S,4S)-4-Hydroxy-2,3,4,5-tetrahydrodipicolinate. L-Aspartate 4-semialdehyde + Pyruvate <=> (2S,4S)-4-Hydroxy-2,3,4,5-tetrahydrodipicolinate + H2O (R10147, EC 4.3.3.7). Catalysed by 4-hydroxy-tetrahydrodipicolinate synthase: AADG42_07070, dapA (AADG42_14450).
4) (2S,4S)-4-Hydroxy-2,3,4,5-tetrahydrodipicolinate <=> 2,3,4,5-Tetrahydrodipicolinate. 2,3,4,5-Tetrahydrodipicolinate + NAD+ + H2O <=> (2S,4S)-4-Hydroxy-2,3,4,5-tetrahydrodipicolinate + NADH + H+ (R04198, EC 1.17.1.8). Catalysed by 4-hydroxy-tetrahydrodipicolinate reductase: dapB (AADG42_12860). Alternatively: 2,3,4,5-Tetrahydrodipicolinate + NADP+ + H2O <=> (2S,4S)-4-Hydroxy-2,3,4,5-tetrahydrodipicolinate + NADPH + H+ (R04199, EC 1.17.1.8). Catalysed by 4-hydroxy-tetrahydrodipicolinate reductase: dapB.
5) 2,3,4,5-Tetrahydrodipicolinate <=> LL-2,6-Diaminoheptanedioate. Reaction R07613. No gene is listed for this step.
6) LL-2,6-Diaminoheptanedioate <=> meso-2,6-Diaminoheptanedioate (R02735, EC 5.1.1.7). Catalysed by diaminopimelate epimerase: dapF (AADG42_11780).
7) meso-2,6-Diaminoheptanedioate <=> L-Lysine. meso-2,6-Diaminoheptanedioate <=> L-Lysine + CO2 (R00451, EC 4.1.1.20). Catalysed by diaminopimelate decarboxylase: lysA (AADG42_08500).

## Reaction sequence 13 (genes listed for only part of it)
1) Chorismate <=> Isochorismate (R01717, EC 5.4.4.2). Catalysed by isochorismate synthase: AADG42_16990.
2) Isochorismate <=> 2-Succinyl-5-enolpyruvyl-6-hydroxy-3-cyclohexene-1-carboxylate. Isochorismate + 2-Oxoglutarate <=> 2-Succinyl-5-enolpyruvyl-6-hydroxy-3-cyclohexene-1-carboxylate + CO2 (R08165, EC 2.2.1.9). Catalysed by 2-succinyl-5-enolpyruvyl-6-hydroxy-3-cyclohexene-1-carboxylate synthase: menD (AADG42_17055).
3) 2-Succinyl-5-enolpyruvyl-6-hydroxy-3-cyclohexene-1-carboxylate <=> (1R,6R)-6-Hydroxy-2-succinylcyclohexa-2,4-diene-1-carboxylate. Reaction R08166. No gene is listed for this step.
4) (1R,6R)-6-Hydroxy-2-succinylcyclohexa-2,4-diene-1-carboxylate <=> 2-Succinylbenzoate. 2-Succinylbenzoate + H2O <=> (1R,6R)-6-Hydroxy-2-succinylcyclohexa-2,4-diene-1-carboxylate (R04031, EC 4.2.1.113). Catalysed by o-succinylbenzoate synthase: AADG42_17060.
5) 2-Succinylbenzoate <=> 2-Succinylbenzoyl-CoA. ATP + 2-Succinylbenzoate + CoA <=> AMP + Diphosphate + 2-Succinylbenzoyl-CoA (R04030, EC 6.2.1.26). Catalysed by o-succinylbenzoate---CoA ligase: AADG42_17070.
6) 2-Succinylbenzoyl-CoA <=> 1,4-Dihydroxy-2-naphthoyl-CoA. 2-Succinylbenzoyl-CoA <=> 1,4-Dihydroxy-2-naphthoyl-CoA + H2O (R07263, EC 4.1.3.36). Catalysed by naphthoate synthase: AADG42_04090.
7) 1,4-Dihydroxy-2-naphthoyl-CoA <=> 1,4-Dihydroxy-2-naphthoate. Reaction R07262. No gene is listed for this step.
8) 1,4-Dihydroxy-2-naphthoate + all-trans-Polyprenyl diphosphate <=> Demethylmenaquinol. all-trans-Polyprenyl diphosphate + 1,4-Dihydroxy-2-naphthoate <=> Demethylmenaquinol + Diphosphate + CO2 (R10757, EC 2.5.1.74). Catalysed by 1,4-dihydroxy-2-naphthoate polyprenyltransferase: AADG42_17075.
9) Demethylmenaquinol <=> Menaquinol. Demethylmenaquinol + S-Adenosyl-L-methionine <=> Menaquinol + S-Adenosyl-L-homocysteine (R09736, EC 2.1.1.163). Catalysed by demethylmenaquinone methyltransferase / 2-methoxy-6-polyprenyl-1,4-benzoquinol methylase: AADG42_17030.

## Reaction sequence 14 (genes listed for only part of it)
1) Phosphoenolpyruvate + D-Erythrose 4-phosphate <=> 2-Dehydro-3-deoxy-D-arabino-heptonate 7-phosphate. Phosphoenolpyruvate + D-Erythrose 4-phosphate + H2O <=> 2-Dehydro-3-deoxy-D-arabino-heptonate 7-phosphate + Orthophosphate (R01826, EC 2.5.1.54). Catalysed by 3-deoxy-7-phosphoheptulonate synthase: AADG42_13885.
2) 2-Dehydro-3-deoxy-D-arabino-heptonate 7-phosphate <=> 3-Dehydroquinate. 2-Dehydro-3-deoxy-D-arabino-heptonate 7-phosphate <=> 3-Dehydroquinate + Orthophosphate (R03083, EC 4.2.3.4). Catalysed by 3-dehydroquinate synthase: aroB (AADG42_09240).
3) 3-Dehydroquinate <=> 3-Dehydroshikimate. 3-Dehydroquinate <=> 3-Dehydroshikimate + H2O (R03084, EC 4.2.1.10). Catalysed by 3-dehydroquinate dehydratase II: aroQ (AADG42_01060).
4) 3-Dehydroshikimate <=> Shikimate. Reaction R02413. No gene is listed for this step.
5) Shikimate <=> Shikimate 3-phosphate. ATP + Shikimate <=> ADP + Shikimate 3-phosphate (R02412, EC 2.7.1.71). Catalysed by shikimate kinase: AADG42_09235.
6) Shikimate 3-phosphate <=> 5-O-(1-Carboxyvinyl)-3-phosphoshikimate. Phosphoenolpyruvate + Shikimate 3-phosphate <=> Orthophosphate + 5-O-(1-Carboxyvinyl)-3-phosphoshikimate (R03460, EC 2.5.1.19). Catalysed by 3-phosphoshikimate 1-carboxyvinyltransferase: aroA (AADG42_08400).
7) 5-O-(1-Carboxyvinyl)-3-phosphoshikimate <=> Chorismate. 5-O-(1-Carboxyvinyl)-3-phosphoshikimate <=> Chorismate + Orthophosphate (R01714, EC 4.2.3.5). Catalysed by chorismate synthase: aroC (AADG42_09230).

## Reaction sequence 15
1) Chorismate <=> Anthranilate. Chorismate + Ammonia <=> Anthranilate + Pyruvate + H2O (R00985, EC 4.1.3.27). Catalysed by anthranilate synthase component I: AADG42_08865. Alternatively: Chorismate + L-Glutamine <=> Anthranilate + Pyruvate + L-Glutamate (R00986, EC 4.1.3.27). Catalysed by anthranilate synthase component I: AADG42_08865.
2) Anthranilate <=> N-(5-Phospho-D-ribosyl)anthranilate. N-(5-Phospho-D-ribosyl)anthranilate + Diphosphate <=> Anthranilate + 5-Phospho-alpha-D-ribose 1-diphosphate (R01073, EC 2.4.2.18). Catalysed by anthranilate phosphoribosyltransferase: trpD (AADG42_13990).
3) N-(5-Phospho-D-ribosyl)anthranilate <=> 1-(2-Carboxyphenylamino)-1-deoxy-D-ribulose 5-phosphate (R03509, EC 5.3.1.24). Catalysed by phosphoribosyl isomerase A: priA.
4) 1-(2-Carboxyphenylamino)-1-deoxy-D-ribulose 5-phosphate <=> Indoleglycerol phosphate. 1-(2-Carboxyphenylamino)-1-deoxy-D-ribulose 5-phosphate <=> Indoleglycerol phosphate + CO2 + H2O (R03508, EC 4.1.1.48). Catalysed by indole-3-glycerol phosphate synthase: trpC (AADG42_08880).
5) Indoleglycerol phosphate <=> L-Tryptophan. L-Serine + Indoleglycerol phosphate <=> L-Tryptophan + D-Glyceraldehyde 3-phosphate + H2O (R02722, EC 4.2.1.20). Catalysed by tryptophan synthase alpha chain: trpA (AADG42_08890); tryptophan synthase beta chain: trpB (AADG42_08885).

## Reaction sequence 16 (genes listed for only part of it)
1) Ammonia <=> L-Glutamine. ATP + L-Glutamate + Ammonia <=> ADP + Orthophosphate + L-Glutamine (R00253, EC 6.3.1.2). Catalysed by glutamine synthetase: glnA (AADG42_14220), AADG42_14310.
2) L-Glutamine <=> Carbamoyl phosphate. 2 ATP + L-Glutamine + HCO3- + H2O <=> 2 ADP + Orthophosphate + L-Glutamate + Carbamoyl phosphate (R00575, EC 6.3.5.5). Catalysed by carbamoyl-phosphate synthase large subunit: carB (AADG42_09500); carbamoyl-phosphate synthase small subunit: carA (AADG42_09495).
3) Carbamoyl phosphate <=> L-Citrulline. Carbamoyl phosphate + L-Ornithine <=> Orthophosphate + L-Citrulline (R01398, EC 2.1.3.3). Catalysed by ornithine carbamoyltransferase: argF (AADG42_12240).
4) L-Citrulline <=> N-(L-Arginino)succinate. ATP + L-Citrulline + L-Aspartate <=> AMP + Diphosphate + N-(L-Arginino)succinate (R01954, EC 6.3.4.5). Catalysed by argininosuccinate synthase: argG (AADG42_07360).
5) N-(L-Arginino)succinate <=> L-Arginine. N-(L-Arginino)succinate <=> Fumarate + L-Arginine (R01086, EC 4.3.2.1). Catalysed by argininosuccinate lyase: argH (AADG42_12230).
6) L-Arginine <=> CO2 + Ammonia. Reaction R13308. No gene is listed for this step.

## Reaction sequence 17 (genes listed for only part of it)
1) D-Glucose 1-phosphate <=> ADP-glucose. ATP + D-Glucose 1-phosphate <=> Diphosphate + ADP-glucose (R00948, EC 2.7.7.27). Catalysed by glucose-1-phosphate adenylyltransferase: glgC (AADG42_14465), AADG42_18000.
2) ADP-glucose <=> Amylose. Reaction R02421. No gene is listed for this step.
3) Amylose <=> Starch (R02110, EC 2.4.1.18). Catalysed by 1,4-alpha-glucan branching enzyme: glgB (AADG42_08760).
4) Starch <=> Maltodextrin. Reaction R11261. No gene is listed for this step.
5) Maltodextrin <=> 1-alpha-D-[(1->4)-alpha-D-Glucosyl](n-1)-alpha-D-glucopyranoside (R01824, EC 5.4.99.15). Catalysed by (1->4)-alpha-D-glucan 1-alpha-D-glucosylmutase: treY (AADG42_03690).
6) 1-alpha-D-[(1->4)-alpha-D-Glucosyl](n-1)-alpha-D-glucopyranoside <=> alpha,alpha-Trehalose. 1-alpha-D-[(1->4)-alpha-D-Glucosyl](n-1)-alpha-D-glucopyranoside + H2O <=> alpha,alpha-Trehalose + Maltodextrin (R11256, EC 3.2.1.141). Catalysed by maltooligosyltrehalose trehalohydrolase: treZ (AADG42_16675).

## Reaction sequence 18
1) Dimethylallyl diphosphate + Isopentenyl diphosphate <=> Geranyl diphosphate. Dimethylallyl diphosphate + Isopentenyl diphosphate <=> Diphosphate + Geranyl diphosphate (R01658, EC 2.5.1.1). Catalysed by geranylgeranyl diphosphate synthase, type I: AADG42_02710, AADG42_13845.
2) Geranyl diphosphate + Isopentenyl diphosphate <=> trans,trans-Farnesyl diphosphate. Geranyl diphosphate + Isopentenyl diphosphate <=> Diphosphate + trans,trans-Farnesyl diphosphate (R02003, EC 2.5.1.10). Catalysed by geranylgeranyl diphosphate synthase, type I: AADG42_02710, AADG42_13845.
3) trans,trans-Farnesyl diphosphate + Isopentenyl diphosphate <=> Geranylgeranyl diphosphate. trans,trans-Farnesyl diphosphate + Isopentenyl diphosphate <=> Diphosphate + Geranylgeranyl diphosphate (R02061, EC 2.5.1.29). Catalysed by geranylgeranyl diphosphate synthase, type I: AADG42_02710, AADG42_13845.

## Reaction sequence 19 (genes listed for only part of it)
1) Lycopene <=> gamma-Carotene (R05341, EC 5.5.1.19). Catalysed by lycopene beta-cyclase: AADG42_02690.
2) gamma-Carotene <=> beta-Carotene (R03824, EC 5.5.1.19). Catalysed by lycopene beta-cyclase: AADG42_02690.
3) beta-Carotene <=> beta-Cryptoxanthin. Reaction R07558. No gene is listed for this step.
4) beta-Cryptoxanthin <=> Zeaxanthin. Reaction R07559. No gene is listed for this step.

## Further reactions
- 3-Oxo-OPC8-CoA <=> OPC6-CoA. OPC6-CoA + Acetyl-CoA <=> CoA + 3-Oxo-OPC8-CoA (R07891, EC 2.3.1.16). Catalysed by acetyl-CoA acyltransferase: AADG42_00625.
- 3-Oxo-OPC6-CoA <=> OPC4-CoA. OPC4-CoA + Acetyl-CoA <=> CoA + 3-Oxo-OPC6-CoA (R07895, EC 2.3.1.16). Catalysed by acetyl-CoA acyltransferase: AADG42_00625.
- 3-Oxo-OPC4-CoA <=> (+)-7-Isojasmonic acid CoA. (+)-7-Isojasmonic acid CoA + Acetyl-CoA <=> CoA + 3-Oxo-OPC4-CoA (R07899, EC 2.3.1.16). Catalysed by acetyl-CoA acyltransferase: AADG42_00625.
- Acetyl-CoA <=> Acetoacetyl-CoA. 2 Acetyl-CoA <=> CoA + Acetoacetyl-CoA (R00238, EC 2.3.1.16, 2.3.1.9). Catalysed by acetyl-CoA C-acetyltransferase: AADG42_01625, AADG42_08690, AADG42_13455, AADG42_18930; acetyl-CoA acyltransferase: AADG42_00625.
- D-Ribulose 1,5-bisphosphate <=> 2-Phosphoglycolate + 3-Phospho-D-glycerate. D-Ribulose 1,5-bisphosphate + Oxygen <=> 3-Phospho-D-glycerate + 2-Phosphoglycolate (R03140, EC 4.1.1.39). Catalysed by ribulose-bisphosphate carboxylase large chain: AADG42_17710; ribulose-bisphosphate carboxylase small chain: AADG42_17705.
- 2-Phosphoglycolate <=> Glycolate. 2-Phosphoglycolate + H2O <=> Glycolate + Orthophosphate (R01334, EC 3.1.3.18). Catalysed by phosphoglycolate phosphatase: AADG42_14910.
- Glycolate + Oxygen <=> Glyoxylate + Hydrogen peroxide (R00475, EC 1.1.3.15). Catalysed by glycolate dehydrogenase FAD-linked subunit: AADG42_04585, AADG42_17340.
- Hydrogen peroxide <=> Oxygen. 2 Hydrogen peroxide <=> Oxygen + 2 H2O (R00009, EC 1.11.1.6). Catalysed by catalase: AADG42_02720, AADG42_03655.
- Glycine <=> L-Serine. 5,10-Methylenetetrahydrofolate + Glycine + H2O <=> Tetrahydrofolate + L-Serine (R00945, EC 2.1.2.1). Catalysed by glycine hydroxymethyltransferase: AADG42_05375.
- Glycine <=> Ammonia. Glycine + Tetrahydrofolate + NAD+ <=> 5,10-Methylenetetrahydrofolate + Ammonia + CO2 + NADH + H+ (R01221, EC 1.4.1.27). Catalysed by glycine cleavage system P protein (glycine dehydrogenase): gcvP (AADG42_11050); dihydrolipoyl dehydrogenase: lpdA (AADG42_10385), lpdA (AADG42_16035); glycine cleavage system T protein (aminomethyltransferase): gcvT (AADG42_14130); glycine cleavage system H protein: gcvH (AADG42_11080).
- 2,5-Diamino-6-(5-phospho-D-ribosylamino)pyrimidin-4(3H)-one <=> 5-Amino-6-(5'-phosphoribosylamino)uracil. 2,5-Diamino-6-(5-phospho-D-ribosylamino)pyrimidin-4(3H)-one + H2O <=> 5-Amino-6-(5'-phosphoribosylamino)uracil + Ammonia (R03459, EC 3.5.4.26). Catalysed by diaminohydroxyphosphoribosylaminopyrimidine deaminase / 5-amino-6-(5-phosphoribosylamino)uracil reductase: ribD (AADG42_13785).
- 5-Amino-6-(5'-phosphoribosylamino)uracil <=> 5-Amino-6-(5'-phospho-D-ribitylamino)uracil. 5-Amino-6-(5'-phospho-D-ribitylamino)uracil + NADP+ <=> 5-Amino-6-(5'-phosphoribosylamino)uracil + NADPH + H+ (R03458, EC 1.1.1.193). Catalysed by diaminohydroxyphosphoribosylaminopyrimidine deaminase / 5-amino-6-(5-phosphoribosylamino)uracil reductase: ribD.
- 5-Amino-6-(1-D-ribitylamino)uracil + L-3,4-Dihydroxybutan-2-one 4-phosphate <=> 6,7-Dimethyl-8-(D-ribityl)lumazine. 5-Amino-6-(1-D-ribitylamino)uracil + L-3,4-Dihydroxybutan-2-one 4-phosphate <=> 6,7-Dimethyl-8-(D-ribityl)lumazine + 2 H2O + Orthophosphate (R04457, EC 2.5.1.78). Catalysed by 6,7-dimethyl-8-ribityllumazine synthase: ribH (AADG42_13770).
- 6,7-Dimethyl-8-(D-ribityl)lumazine <=> Riboflavin. 2 6,7-Dimethyl-8-(D-ribityl)lumazine <=> Riboflavin + 5-Amino-6-(1-D-ribitylamino)uracil (R00066, EC 2.5.1.9). Catalysed by riboflavin synthase: AADG42_13780.
- Riboflavin <=> FMN. ATP + Riboflavin <=> ADP + FMN (R00549, EC 2.7.1.26). Catalysed by riboflavin kinase / FMN adenylyltransferase: AADG42_07865.
- FMN <=> FAD. ATP + FMN <=> Diphosphate + FAD (R00161, EC 2.7.7.2). Catalysed by riboflavin kinase / FMN adenylyltransferase: AADG42_07865.
- 2-Methoxy-6-all-trans-polyprenyl-1,4-benzoquinol <=> 5-Methoxy-2-methyl-3-(all-trans-polyprenyl)benzene-1,4-diol. S-Adenosyl-L-methionine + 2-Methoxy-6-all-trans-polyprenyl-1,4-benzoquinol <=> S-Adenosyl-L-homocysteine + 5-Methoxy-2-methyl-3-(all-trans-polyprenyl)benzene-1,4-diol (R09737, EC 2.1.1.201). Catalysed by demethylmenaquinone methyltransferase / 2-methoxy-6-polyprenyl-1,4-benzoquinol methylase: AADG42_17030.
- D-Fructose 6-phosphate <=> D-Mannose 6-phosphate. D-Mannose 6-phosphate <=> D-Fructose 6-phosphate (R00772, EC 5.3.1.8). Catalysed by mannose-6-phosphate isomerase: manA (AADG42_05445).
- D-Mannose 6-phosphate <=> D-Mannose 1-phosphate (R01818, EC 5.4.2.8). Catalysed by phosphomannomutase: AADG42_06010, manB (AADG42_06245).
- D-Mannose 1-phosphate <=> GDP-mannose. GTP + D-Mannose 1-phosphate <=> Diphosphate + GDP-mannose (R00885, EC 2.7.7.13). Catalysed by mannose-1-phosphate guanylyltransferase: AADG42_06200.
- Anthraniloyl-CoA <=> 2-Methylquinolin-4-ol. Anthraniloyl-CoA + 2 Malonyl-CoA <=> 2-Methylquinolin-4-ol + 3 CO2 + 3 CoA (R12049, EC 2.3.1.-). Catalysed by acyl carrier protein: AADG42_13070.
- Indoleglycerol phosphate <=> Indole. Indoleglycerol phosphate <=> Indole + D-Glyceraldehyde 3-phosphate (R02340, EC 4.2.1.20). Catalysed by tryptophan synthase alpha chain: trpA; tryptophan synthase beta chain: trpB.
- L-Methionine <=> S-Adenosyl-L-methionine. Orthophosphate + Diphosphate + S-Adenosyl-L-methionine <=> ATP + L-Methionine + H2O (R00177, EC 2.5.1.6). Catalysed by S-adenosylmethionine synthetase: metK (AADG42_09535).
- 2-Dehydropantoate <=> (R)-Pantoate. (R)-Pantoate + NADP+ <=> 2-Dehydropantoate + NADPH + H+ (R02472, EC 1.1.1.169). Catalysed by 2-dehydropantoate 2-reductase: AADG42_15760.
- D-Glucose 1-phosphate <=> dTDP-glucose. dTTP + D-Glucose 1-phosphate <=> Diphosphate + dTDP-glucose (R02328, EC 2.7.7.24). Catalysed by glucose-1-phosphate thymidylyltransferase: AADG42_11140.
- delta-Carotene <=> alpha-Carotene (R06962, EC 5.5.1.19). Catalysed by lycopene beta-cyclase: AADG42_02690.
- Prephenate <=> L-Arogenate. Oxaloacetate + L-Arogenate <=> L-Aspartate + Prephenate (R01731, EC 2.6.1.57). Catalysed by aromatic-amino-acid transaminase: AADG42_04145.
- Fe-coproporphyrin III <=> Heme. Fe-coproporphyrin III + 2 S-Adenosyl-L-methionine <=> Heme + 2 CO2 + 2 5'-Deoxyadenosine + 2 L-Methionine (R12002, EC 1.3.98.6). Catalysed by AdoMet-dependent heme synthase: AADG42_00635.
- Fe-coproporphyrin III <=> Heme. Fe-coproporphyrin III + 2 Hydrogen peroxide <=> Heme + 2 CO2 + 4 H2O (R11522, EC 1.3.98.5). Catalysed by hydrogen peroxide-dependent heme synthase: hemQ (AADG42_11325).
- L-Arogenate <=> L-Phenylalanine. L-Arogenate <=> L-Phenylalanine + H2O + CO2 (R00691, EC 4.2.1.51). Catalysed by prephenate dehydratase: pheA.
- 3-Dehydroshikimate <=> 3,4-Dihydroxybenzoate. 3-Dehydroshikimate <=> 3,4-Dihydroxybenzoate + H2O (R01627, EC 4.2.1.118). Catalysed by 3-dehydroshikimate dehydratase: AADG42_01055.
- Acyl-carrier protein + Malonyl-CoA <=> Malonyl-[acyl-carrier protein]. Malonyl-CoA + Acyl-carrier protein <=> CoA + Malonyl-[acyl-carrier protein] (R01626, EC 2.3.1.39). Catalysed by [acyl-carrier-protein] S-malonyltransferase: AADG42_13060.
- Ultra-long-chain mono-unsaturated trans-2-enoyl-[acyl-carrier protein] <=> Ultra-long-chain mono-unsaturated acyl-[acyl-carrier protein]. Ultra-long-chain mono-unsaturated acyl-[acyl-carrier protein] + NAD+ <=> Ultra-long-chain mono-unsaturated trans-2-enoyl-[acyl-carrier protein] + NADH + H+ (R13269, EC 1.3.1.118). Catalysed by meromycolic acid enoyl-[acyl-carrier protein] reductase: fabI (AADG42_07635).
- Ultra-long-chain di-unsaturated trans-2-enoyl-[acyl-carrier protein] <=> Ultra-long-chain di-unsaturated acyl-[acyl-carrier protein]. Ultra-long-chain di-unsaturated acyl-[acyl-carrier protein] + NAD+ <=> Ultra-long-chain di-unsaturated trans-2-enoyl-[acyl-carrier protein] + NADH + H+ (R13273, EC 1.3.1.118). Catalysed by meromycolic acid enoyl-[acyl-carrier protein] reductase: fabI.
- Acetyl-CoA <=> Malonyl-CoA. ATP + Acetyl-CoA + HCO3- <=> ADP + Orthophosphate + Malonyl-CoA (R00742, EC 6.4.1.2). Catalysed by acetyl-CoA/propionyl-CoA/long-chain acyl-CoA carboxylase, biotin carboxylase, biotin carboxyl carrier protein: AADG42_06040.

Name of this pathway: Biosynthesis of secondary metabolites - Ammonicoccus fulvus
KEGG pathway afuv01110
Class: Pathway map
